Thiamine metabolism in Aciduliprofundum boonei (strain DSM 19572 / T469)
Subsystem of Path2Models BMID000000141963, a genome-scale metabolic model of Aciduliprofundum boonei (strain DSM 19572 / T469). It holds 8 reactions and 9 genes.
The model assigns no subsystems; reactions are grouped by the KEGG pathway of their KEGG reaction, so a group may be only a fragment of its pathway. Arrows are two-way because the pipeline did not curate directions.

1. R07461 (MNXR17315_i)
   [Enzyme]-S-sulfanylcysteine + C15813 <=> C15814  (intracellular)
   Genes: thiI

2. ATP:4-amino-2-methyl-5-phosphomethylpyrimidine phosphotransferase (MNXR55840_i), EC 2.7.4.7
   2-Methyl-4-amino-5-hydroxymethylpyrimidine diphosphate + ADP <=> ATP + 4-amino-2-methyl-5-phosphonatomethylpyrimidine(2-)  (intracellular)
   Genes: thiD or MetaCyc_GJNL_1353_MONOMER

3. ATP:4-amino-5-hydroxymethyl-2-methylpyrimidine 5-phosphotransferase (MNXR2985_i), EC 2.7.1.49
   H(+) + ADP + 4-amino-2-methyl-5-phosphonatomethylpyrimidine(2-) <=> ATP + 4-amino-5-hydroxymethyl-2-methylpyrimidine  (intracellular)
   Genes: thiD or MetaCyc_GJNL_1353_MONOMER

4. R03472 (MNXR15334_i)
   4-amino-5-hydroxymethyl-2-methylpyrimidine <=> 5-amino-1-(5-phosphonato-D-ribosyl)imidazol-3-ium  (intracellular)
   Genes: thiC

5. 2-methyl-4-amino-5-hydroxymethylpyrimidine-diphosphate:4-methyl-5-(2-phosphoethyl)-thiazole 2-methyl-4-aminopyridine-5-methenyltransferase (MNXR55960_i), EC 2.5.1.3
   H(+) + 2-Methyl-4-amino-5-hydroxymethylpyrimidine diphosphate + 4-methyl-5-(2-phosphonatooxyethyl)thiazole(2-) <=> diphosphate(3-) + thiamine(1+) monophosphate(2-)  (intracellular)
   Genes: thiE or MetaCyc_GJNL_119_MONOMER

6. Thiamin diphosphate phosphohydrolase (MNXR55934_i), EC 3.6.1.15
   H2O + Thiamine diphosphate <=> H(+) + thiamine(1+) monophosphate(2-) + phosphate  (intracellular)
   Genes: ABOO_RS01510 or thiL

7. ATP:thiamin-phosphate phosphotransferase (MNXR55959_i), EC 2.7.4.16
   ATP + thiamine(1+) monophosphate(2-) <=> ADP + Thiamine diphosphate  (intracellular)
   Genes: thiL or ABOO_RS01510 or MetaCyc_GJNL_1502_MONOMER

8. ATP:4-methyl-5-(2-hydroxyethyl)-thiazole 2-phosphotransferase (MNXR2946_i), EC 2.7.1.50
   H(+) + ADP + 4-methyl-5-(2-phosphonatooxyethyl)thiazole(2-) <=> ATP + 5-(2-hydroxyethyl)-4-methylthiazole  (intracellular)
   Genes: MetaCyc_GJNL_119_MONOMER

Genes: ABOO_RS01510, thiL, MetaCyc_GJNL_1502_MONOMER, thiI, thiC, thiD, MetaCyc_GJNL_1353_MONOMER, thiE, MetaCyc_GJNL_119_MONOMER